One subsystem of Path2Models BMID000000142038, a genome-scale metabolic model of Blochmannia vafer (strain BVAF): 1 reaction and 1 gene.
The model assigns no subsystems; reactions are grouped by the KEGG pathway of their KEGG reaction, so a group may be only a fragment of its pathway. Arrows are two-way because the pipeline did not curate directions.

1. 1D-myo-Inositol 3-phosphate phosphohydrolase, EC 3.1.3.25
   H2O + 1D-myo-inositol 3-phosphate(2-) <-> myo-inositol + phosphate  (intracellular)
   Genes: BVAF_537
   KEGG R01187

Subsystem: Streptomycin biosynthesis